AGORA2 Helicobacter pylori Hp P 25d: Biotin metabolism
Organism: Helicobacter pylori Hp P 25d
8 reactions and 8 genes.
Reactions are grouped by the subsystem they have in other AGORA2 strains.

reaction | equation | compartment | EC | gene rule | PMID
8-amino-7-oxononanoate synthase | L-alanine + H+ + Pimeloyl-CoA ⇌ 8-Amino-7-oxononanoate + CO2 + CoA | cytoplasm | 2.3.1.47 | - | -
adenosylmethionine-8-amino-7-oxononanoate transaminase | 8-Amino-7-oxononanoate + S-Adenosyl-L-methionine ⇌ S-Adenosyl-4-methylthio-2-oxobutanoate + 7,8-Diaminononanoate | cytoplasm | 2.6.1.62 | 992112.3.1376.peg | -
dethiobiotin synthase | ATP + CO2 + 7,8-Diaminononanoate → ADP + Dethiobiotin + 3 H+ + phosphate | cytoplasm | 6.3.3.3 | 992112.3.251.peg | -
Biotin synthase | S-Adenosyl-L-methionine + Dethiobiotin + Sulfur → Biotin + 5-Deoxyadenosine + H+ + L-methionine | cytoplasm | 2.8.1.6 | 992112.3.1663.peg | -
Biotin sulfoxide reductase | d-biotin d-sulfoxide + H+ + NADH → Biotin + H2O + NAD+ | cytoplasm | 1.-.-.- | AYS40_RS04090 or WP_000028330.1 | -
Biotin sulfoxide reductase | d-biotin d-sulfoxide + H+ + NADPH → Biotin + H2O + NADP+ | cytoplasm | 1.-.-.- | WP_000028330.1 or AYS40_RS04090 | -
biotin-carboxyl-carrier-protein:carbon-dioxide ligase (ADP-forming) | Holocarboxylase (biotin covalent bound to Lys residue of apoC) + ATP + Bicarbonate → ADP + Carboxybiotin-carboxyl-carrier protein + H+ + phosphate | cytoplasm | - | unknown gene and AYS40_RS03905 and AYS40_RS03910 and unknown gene | -
Malonyl-CoA methyltransferase BioC | S-Adenosyl-L-methionine + Malonyl-CoA → S-Adenosyl-L-homocysteine + Malonyl-CoA methyl ester | cytoplasm | 2.1.1.197 | 992112.3.579_2.peg | -

Genes: 992112.3.1376.peg, AYS40_RS04090, WP_000028330.1, AYS40_RS03905, AYS40_RS03910, 992112.3.1663.peg, 992112.3.251.peg, 992112.3.579_2.peg